Ribosome - Pantoea ananatis LMG 20103
KEGG pathway pam03010
Organism: Pantoea ananatis LMG 20103 (Prokaryotes > Bacteria > Enterobacteria > Pantoea)
Projected from a reference pathway through KEGG orthologs, so not all of it need apply to this organism.
Class: Genetic Information Processing > Translation

## Genes
rpsA (PANA_1353): RpsA [K02945]
rpsB (PANA_0792): RpsB [K02967]
rpsC (PANA_3616): RpsC [K02982]
rpsD (PANA_3598): RpsD [K02986]
rpsE (PANA_3605): RpsE [K02988]
rpsF (PANA_3524): RpsF [K02990]
rpsG (PANA_3630): RpsG [K02992]
rpsH (PANA_3608): RpsH [K02994]
rpsI (PANA_0414): RpsI [K02996]
rpsJ (PANA_3624): RpsJ [K02946]
rpsK (PANA_3599): RpsK [K02948]
rpsL (PANA_3631): RpsL [K02950]
rpsM (PANA_3600): RpsM [K02952]
rpsN (PANA_3609): RpsN [K02954]
rpsO (PANA_0460): RpsO [K02956]
rpsP (PANA_3023): RpsP [K02959]
rpsQ (PANA_3613): RpsQ [K02961]
rpsR (PANA_3522): RpsR [K02963]
rpsS (PANA_3618): RpsS [K02965]
rpsT (PANA_0667): RpsT [K02968]
rpsU (PANA_3388): RpsU [K02970]
rplA (PANA_0212): RplA [K02863]
rplB (PANA_3619): RplB [K02886]
rplC (PANA_3623): RplC [K02906]
rplD (PANA_3621): RplD [K02926]
rplE (PANA_3610): RplE [K02931]
rplF (PANA_3607): RplF [K02933]
rplL (PANA_0214): RplL [K02935]
rplI (PANA_3521): RplI [K02939]
rplJ (PANA_0213): RplJ [K02864]
rplK (PANA_0211): RplK [K02867]
rplM (PANA_0413): RplM [K02871]
rplN (PANA_3612): RplN [K02874]
rplO (PANA_3603): RplO [K02876]
rplP (PANA_3615): RplP [K02878]
rplQ (PANA_3596): RplQ [K02879]
rplR (PANA_3606): RplR [K02881]
rplS (PANA_3020): RplS [K02884]
rplT (PANA_1696): RplT [K02887]
rplU (PANA_0441): RplU [K02888]
rplV (PANA_3617): RplV [K02890]
rplW (PANA_3620): RplW [K02892]
rplX (PANA_3611): RplX [K02895]
rplY (PANA_2578): RplY [K02897]
rpmA (PANA_0443): RpmA [K02899]
rpmB (PANA_3903): RpmB [K02902]
rpmC (PANA_3614): RpmC [K02904]
rpmD (PANA_3604): RpmD [K02907]
rpmE (PANA_3851): RpmE [K02909]
rpmE2 (PANA_1020): RpmE2 [K02909]
rpmF (PANA_1479): RpmF [K02911]
rpmG (PANA_3902): RpmG [K02913]
rpmH (PANA_0091): RpmH [K02914]
rpmI (PANA_1697): RpmI [K02916]
rpmJ2 (PANA_1019): RpmJ2 [K02919]
rpmJ (PANA_3601): RpmJ [K02919]
PANA_r0012: 16S ribosomal RNA [K01977]
PANA_r0001: 16S ribosomal RNA [K01977]
PANA_r0004: 16S ribosomal RNA [K01977]
PANA_r0016: 16S ribosomal RNA [K01977]
PANA_r0019: 16S ribosomal RNA [K01977]
PANA_r0007: 16S ribosomal RNA [K01977]
PANA_r0022: Small Subunit Ribosomal RNA [K01977]
PANA_r0002: 23S ribosomal RNA [K01980]
PANA_r0018: 23S ribosomal RNA [K01980]
PANA_r0015: 23S ribosomal RNA [K01980]
PANA_r0005: 23S ribosomal RNA [K01980]
PANA_r0008: 23S ribosomal RNA [K01980]
PANA_r0011: 23S ribosomal RNA [K01980]
PANA_r0021: Large Subunit Ribosomal RNA [K01980]
PANA_r0003: 5S ribosomal RNA [K01985]
PANA_r0014: 5S ribosomal RNA [K01985]
PANA_r0009: 5S ribosomal RNA [K01985]
PANA_r0017: 5S ribosomal RNA [K01985]
PANA_r0013: 5S ribosomal RNA [K01985]
PANA_r0006: 5S ribosomal RNA [K01985]
PANA_r0010: 5S ribosomal RNA [K01985]
PANA_r0020: 5S ribosomal RNA [K01985]
